iPP668 (opencobra/m_model_collection), a genome-scale metabolic model of an organism or community that the file does not name: subsystems with one or two reactions
The model file names no subsystems; reactions are grouped by the subsystem or pathway that their identifiers have in BiGG, VMH, KEGG or MetaCyc, so a group may be only a fragment of its pathway.

- 4abz [cytoplasm] ⇌ 4abz [extracellular]. 4 Aminobenzoate mitochondrial transport via diffusion, no gene assigned.
Subsystem: Transport of unknown mechanism

- glu-L + 2oxoadp ⇌ L2aadp + akg in the cytoplasm. 2 aminoadipate transaminase (EC 2.6.1.39), no gene assigned.
Subsystem: Lysine metabolism

- hco3 + atp + accoa ⇌ adp + malcoa + h + pi in the mitochondria. Acetyl Coa carboxylase  mitochondrial (EC 6.4.1.2), no gene assigned.
Subsystem: Fatty acid synthesis

- accoa + gam6p ⇌ h + coa + acgam6p in the cytoplasm. N acetylglucosamine 6 phosphate synthase (EC 2.3.1.4), no gene assigned.
- acgam6p ⇌ acgam1p in the cytoplasm. Phosphoacetylglucosamine mutase (EC 5.4.2.3), no gene assigned.
Subsystem: Aminosugars metabolism

- accoa + ACP ⇌ coa + acACP in the cytoplasm. Acetyl-CoA ACP transacylase (EC 2.3.1.-, 2.3.1.179, 2.3.1.180), no gene assigned.
- ACP + malcoa ⇌ coa + malACP in the cytoplasm. Malonyl-CoA-ACP transacylase (EC 2.3.1.-, 2.3.1.0, 2.3.1.39), no gene assigned.
Subsystem: Membrane Lipid Metabolism

- amp + atp ⇌ 2 adp in the mitochondria. Adenylate kinase  mitochondrial (EC 2.7.4.3), no gene assigned.
- idp + atp ⇌ adp + itp in the cytoplasm. Nucleoside diphosphate kinase  ATPIDP (EC 2.7.4.6), no gene assigned.
Subsystem: Purine metabolism

- co2 + air ⇌ 5aizc + h in the cytoplasm. Phosphoribosylaminoimidazole carboxylase (EC 4.1.1.21), no gene assigned.
Subsystem: IMP Biosynthesis

- nad + arab-D → h + Dara14lac + nadh in the cytoplasm. D arabinose 1 dehydrogenase  NADP (EC 1.1.1.117), no gene assigned.
- o2 + Dara14lac ⇌ ertascb-D + h2o2 in the cytoplasm. D arabinono 1 4 lactone oxidase (EC 1.1.3.37), no gene assigned.
Subsystem: Arabinose Metabolism

- nadph + h + arab-L → abt + nadp in the cytoplasm. Arabinose reductase (EC 1.1.1.2, 1.1.1.21), no gene assigned.
Subsystem: Pentose and glucuronate interconversions

- h2o + asn-L → nh4 + asp-L in the extracellular. L asparaginase  extracellular (EC 3.5.1.1, 3.5.1.38, 3.5.5.4), no gene assigned.
Subsystem: Asparagine metabolism

- h2o + atp → pi + h + adp in the cytoplasm. ATP maintenance requirement (EC 3.6.1.15, 3.6.1.3, 3.6.1.5), no gene assigned.
Subsystem: Biomass and maintenance functions

- btn + h + atp → ppi + btamp in the cytoplasm. Biotin acetyl CoA carboxylase ligase (EC 6.2.1.11, 6.3.4.10, 6.3.4.11), no gene assigned.
Subsystem: Biotin metabolism

- h + nadph + ergtetrol → ergst + nadp in the endoplasmic reticulum. C s24 sterol reductase  endoplamic reticular (EC 1.3.1.71), no gene assigned.
Subsystem: Steroid biosynthesis

- 2 h2o2 → 2 h2o + o2 in the cytoplasm. Catalase (EC 1.11.1.21, 1.11.1.6), no gene assigned.
Subsystem: ROS Detoxification

- accoa + crn ⇌ coa + acrn in the cytoplasm. Carnitine O acetyltransferase (EC 2.3.1.7), no gene assigned.
Subsystem: Carnitine shuttle

- utp + atp + nh4 → pi + ctp + 2 h + adp in the cytoplasm. CTP synthase  NH3 (EC 6.3.4.2), no gene assigned.
Subsystem: Nucleotide Metabolism

- h2o + h + dcmp ⇌ dump + nh4 in the cytoplasm. DCMP deaminase (EC 3.5.4.12), no gene assigned.
Subsystem: Pyrimidine metabolism

- nad + for → co2 + nadh in the cytoplasm. Formate dehydrogenase (EC 1.2.1.2), no gene assigned.
Subsystem: Methane metabolism

- utp + h + g1p ⇌ ppi + udpg in the cytoplasm. GALU, no gene assigned.
Subsystem: Galactose metabolism

- gar + 10fthf → h + fgam + thf in the cytoplasm. GARFTi, no gene assigned.
- 5aizc + asp-L + atp ⇌ pi + h + adp + 25aics in the cytoplasm. PRASCS, no gene assigned.
Subsystem: Purine synthesis

- gdpmann [cytoplasm] + gmp [Golgi] → gmp [cytoplasm] + gdpmann [Golgi]. GDP mannose antiport, no gene assigned.
- udpgal [cytoplasm] → udpgal [Golgi]. UDPgalactose transport  Golgi apparatus, no gene assigned.
Subsystem: Transport, Golgi Apparatus

- ggdp + ipdp → ppi + pendp in the cytoplasm. Geranylgeranyltranstransferase (EC 2.5.1.81), no gene assigned.
Subsystem: Terpenoid backbone biosynthesis

- glc-D + atp → h + g6p-B + adp in the cytoplasm. Glucokinase (EC 2.7.1.2), no gene assigned.
Subsystem: GlycolysisGluconeogenesis

- 2 gthrd + h2o2 ⇌ 2 h2o + gthox in the cytoplasm. GTHP, no gene assigned.
- h2o2 + 2 gthrd ⇌ 2 h2o + gthox in the mitochondria. Glutathione peroxidase  mitochondria (EC 1.11.1.9), no gene assigned.
Subsystem: Glutathione metabolism

- h2o + co2 ⇌ h + hco3 in the cytoplasm. HCO3 equilibration reaction (EC 4.2.1.1), no gene assigned.
Subsystem: Butanoate metabolism

- co2 + h2o ⇌ hco3 + h in the nucleus. HCO3 equilibrium reaction  nuclear (EC 4.2.1.1), no gene assigned.
Subsystem: --

- coa + atp + itacon ⇌ itaccoa + adp + pi in the mitochondria. Itaconate  CoA ligase  ADP forming   mitochondrial (EC 6.2.1.5), no gene assigned.
Subsystem: C5-Branched dibasic acid metabolism

- atp + mi13456p → adp + h + minohp in the nucleus. Inositol 1 3 4 5 6 pentakisphosphate 2 kinase  nuclear, no gene assigned.
Subsystem: Phospholipid Biosynthesis

- prpp + h + nac → ppi + nicrnt in the cytoplasm. NAPRTase (rev) (EC 2.4.2.11), no gene assigned.
Subsystem: Nicotinate and nicotinamide metabolism

- pyr + atp + hco3 → oaa + pi + h + adp in the cytoplasm. Pyruvate carboxylase (EC 6.4.1.1), no gene assigned.
Subsystem: TCA cycle

- minohp + atp → ppmi12346p + adp in the cytoplasm. 5 diphosphoinositol 1 2 3 4 6 pentakisphosphate synthase (EC 2.7.4.21), no gene assigned.
- atp + mi13456p → ppmi1346p + adp in the cytoplasm. Diphosphoinositol 1 3 4 6 tetrakisphosphate synthase, no gene assigned.
Subsystem: Phospholipid Metabolism

- h + phpyr → co2 + pacald in the cytoplasm. Phenylpyruvate decarboxylase (EC 4.1.1.-, 4.1.1.43), no gene assigned.
Subsystem: Aromatic Compounds Degradation, Phenylacetyl CoA Catabolom

- 2 h2o + pydx + 0.5 o2 + nh4 ⇌ pydam + 2 h2o2 in the cytoplasm. Pyridoxal oxidase (EC 1.4.3.5), no gene assigned.
Subsystem: Pyridoxine Metabolism

- nadp + glu5sa + h2o → nadph + 2 h + glu-L in the mitochondria. D1 pyrroline 5 carboxylate dehydrogenase  mitochondrial (EC 1.5.1.12), no gene assigned.
Subsystem: Proline Metabolism

- trdrd + h2o2 → 2 h2o + trdox in the cytoplasm. Hydrogen peroxide reductase (thioredoxin) (EC 1.11.1.15, 1.11.1.16), no gene assigned.
Subsystem: Cofactor and Prosthetic Group Metabolism

- nadph + h + xyl-D → nadp + xylt in the cytoplasm. Xylose reductase (EC 1.1.1.21, 1.1.1.307), no gene assigned.
Subsystem: Xylose Metabolism